Cardiolipin Biosynthesis CL(8:0/16:0/17:0/i-18:0) (SMP0684168)

Organism: Rattus norvegicus
Category: Metabolite Pathway / Metabolic
Propagated by homology from SMP0234408

Summary
Cardiolipin (CL) is an important component of the inner mitochondrial membrane where it constitutes about 20% of the total lipid composition. It is essential for the optimal function of numerous enzymes that are involved in mitochondrial energy metabolism (Wikipedia). Cardiolipin biosynthesis occurs mainly in the mitochondria, but there also exists an alternative synthesis route for CDP-diacylglycerol that takes place in the endoplasmic reticulum. This second route may supplement this pathway. All membrane-localized enzymes are coloured dark green in the image. First, dihydroxyacetone phosphate (or glycerone phosphate) from glycolysis is used by the cytosolic enzyme glycerol-3-phosphate dehydrogenase [NAD(+)] to synthesize sn-glycerol 3-phosphate. Second, the mitochondrial outer membrane enzyme glycerol-3-phosphate acyltransferase esterifies an acyl-group to the sn-1 position of sn-glycerol 3-phosphate to form 1-acyl-sn-glycerol 3-phosphate (lysophosphatidic acid or LPA). Third, the enzyme 1-acyl-sn-glycerol-3-phosphate acyltransferase converts LPA into phosphatidic acid (PA or 1,2-diacyl-sn-glycerol 3-phosphate) by esterifying an acyl-group to the sn-2 position of the glycerol backbone. PA is then transferred to the inner mitochondrial membrane to continue cardiolipin synthesis. Fourth, magnesium-dependent phosphatidate cytidylyltransferase catalyzes the conversion of PA into CDP-diacylglycerol. Fifth, CDP-diacylglycerol--glycerol-3-phosphate 3-phosphatidyltransferase synthesizes phosphatidylglycerophosphate (PGP). Sixth, phosphatidylglycerophosphatase and protein-tyrosine phosphatase dephosphorylates PGP to form phosphatidylglycerol (PG). Last, cardiolipin synthase catalyzes the synthesis of cardiolipin by transferring a phosphatidyl group from a second CDP-diacylglycerol to PG. It requires a divalent metal cation cofactor.

References
PMID 15057822, PMID 22673903, PMID 15489334, PMID 15632090